One subsystem of AGORA2 Bacillus cereus HuA2 1, a genome-scale metabolic model of Bacillus cereus HuA2 1, version 2.01: 4 reactions and 2 genes.

- H2O + O2 + Paraxanthine => 1,7-Dimethyluric acid + Hydrogen peroxide in the cytosol. 1,7-dimethylxanthine:oxygen oxidoreductase, encoded by WP_002139978.1 or WP_002033560.1.
- 1-Methylxanthine + H2O + O2 => 1-Methyluric acid + Hydrogen peroxide in the cytosol. 1-methylxanthine:oxygen oxidoreductase, encoded by WP_002139978.1 or WP_002033560.1.
- 3,7-Dimethylxanthine + H2O + O2 => 3,7-Dimethyluric acid + Hydrogen peroxide in the cytosol. 3,7-dimethylxanthine:oxygen oxidoreductase, encoded by WP_002033560.1 or WP_002139978.1.
- 7-Methylxanthine + H2O + O2 => 7-Methyluric acid + Hydrogen peroxide in the cytosol. 7-methylxanthine:oxygen oxidoreductase, encoded by WP_002139978.1 or WP_002033560.1.

Subsystem: Caffeine metabolism